Terpenoid backbone biosynthesis in Cryptobacterium sp. CAG:338
Subsystem of 1262868.0 (lanl/friendlyNets), a genome-scale metabolic model of Cryptobacterium sp. CAG:338. It holds 13 reactions and 5 genes.
The model file names no subsystems; reactions are grouped by the subsystem or pathway that their identifiers have in BiGG, VMH, KEGG or MetaCyc, so a group may be only a fragment of its pathway.

reaction | equation | compartment | EC | gene rule | PMID
1-Deoxy-D-xylulose-5-phosphate isomeroreductase | 2-C-methyl-D-erythritol4-phosphate + NADP <-> 1-deoxy-D-xylulose5-phosphate + NADPH + H+ | cytosol | 1.1.1.267 | CDD76112.1 | -
CTP: 2-C-Methyl-D-erythritol 4-phosphate cytidylyltransferase | CTP + 2-C-methyl-D-erythritol4-phosphate -> PPi + 4--cytidine5-diphospho-2-C-methyl-D-erythritol | cytosol | 2.7.7.60 | CDD77042.1 | -
ATP:4-(Cytidine 5'-diphospho)-2-C-methyl-D-erythritol 2-phosphotransferase | 4--cytidine5-diphospho-2-C-methyl-D-erythritol + ATP -> ADP + H+ + 2-phospho-4--cytidine5-diphospho-2-C-methyl-D-erythritol | cytosol | 2.7.1.148 | CDD76546.1 | -
2-Phospho-4-(cytidine 5'-diphospho)-2-C-methyl-D-erythritol CMP-lyase (cyclizing) | 2-phospho-4--cytidine5-diphospho-2-C-methyl-D-erythritol <-> 2-C-methyl-D-erythritol2-4-cyclodiphosphate + CMP | cytosol | 4.6.1.12 | CDD77041.1 | -
(E)-4-hydroxy-3-methylbut-2-en-1-yl-diphosphate:oxidized ferredoxinoxidoreductase (hydrating) | 2 H+ + 2-C-methyl-D-erythritol2-4-cyclodiphosphate + 2 Reducedferredoxin -> H2O + 1-Hydroxy-2-methyl-2-butenyl 4-diphosphate + 2 Oxidizedferredoxin | cytosol | 1.17.7.1 | - | -
1-hydroxy-2-methyl-2-(E)-butenyl 4-diphosphate reductase (dmpp) | 1-Hydroxy-2-methyl-2-butenyl 4-diphosphate + NADH + H+ -> DMAPP + H2O + NAD | cytosol | 1.17.1.2 | CDD77658.1 | -
Dimethylallyl-diphosphate:isopentenyl-diphosphate | Isopentenyldiphosphate + DMAPP -> Geranyldiphosphate + PPi + H+ | cytosol | 2.5.1.1 | - | -
Geranyl-diphosphate:isopentenyl-diphosphate geranyltrans-transferase | Isopentenyldiphosphate + Geranyldiphosphate -> PPi + H+ + Farnesyldiphosphate | cytosol | 2.5.1.10 | - | -
(2E,6E)-farnesyl-diphosphate:isopentenyl-diphosphate farnesyltranstransferase (adding 4 isopentenyl units) | 4 Isopentenyldiphosphate + Farnesyldiphosphate -> 4 PPi + 4 H+ + all-trans-Heptaprenyl diphosphate | cytosol | 2.5.1.30 | - | -
isopentenyl-diphosphate:NAD(P)+ oxidoreductase | NADPH + H+ + 1-Hydroxy-2-methyl-2-butenyl 4-diphosphate -> H2O + NADP + Isopentenyldiphosphate | cytosol | 1.17.1.2 | CDD77658.1 | -
(2E,6E)-farnesyl-diphosphate:isopentenyl-diphosphate cistransferase (adding 8 isopentenyl units) | 7 Isopentenyldiphosphate + trans,trans,cis-Geranylgeranyl diphosphate -> 7 PPi + 7 H+ + Bactoprenyl diphosphate | cytosol | 2.5.1.31 | - | -
S-Adenosyl-L-methionine:protein-C-terminal-S-farnesyl-L-cysteine O-methyltransferase | Protein C-terminal S-farnesyl-L-cysteine methyl ester + S-Adenosyl-homocysteine -> Protein C-terminal S-farnesyl-L-cysteine + S-Adenosyl-L-methionine | cytosol | 2.1.1.100 | - | -
prenylcycteine methylesterase | H+ + Methanol + Protein C-terminal S-farnesyl-L-cysteine -> H2O + Protein C-terminal S-farnesyl-L-cysteine methyl ester | cytosol | 3.1.1.- | - | -

Genes: CDD76112.1, CDD77041.1, CDD76546.1, CDD77658.1, CDD77042.1